# Cardiolipin Biosynthesis CL(15:0/i-16:0/i-21:0/i-21:0) (SMP0223143, PW224836)

Organism: Homo sapiens
Category: Metabolite Pathway / Metabolic

## Summary
Cardiolipin (CL) is an important component of the inner mitochondrial membrane where it constitutes about 20% of the total lipid composition. It is essential for the optimal function of numerous enzymes that are involved in mitochondrial energy metabolism (Wikipedia). Cardiolipin biosynthesis occurs mainly in the mitochondria, but there also exists an alternative synthesis route for CDP-diacylglycerol that takes place in the endoplasmic reticulum. This second route may supplement this pathway. All membrane-localized enzymes are coloured dark green in the image. First, dihydroxyacetone phosphate (or glycerone phosphate) from glycolysis is used by the cytosolic enzyme glycerol-3-phosphate dehydrogenase [NAD(+)] to synthesize sn-glycerol 3-phosphate. Second, the mitochondrial outer membrane enzyme glycerol-3-phosphate acyltransferase esterifies an acyl-group to the sn-1 position of sn-glycerol 3-phosphate to form 1-acyl-sn-glycerol 3-phosphate (lysophosphatidic acid or LPA). Third, the enzyme 1-acyl-sn-glycerol-3-phosphate acyltransferase converts LPA into phosphatidic acid (PA or 1,2-diacyl-sn-glycerol 3-phosphate) by esterifying an acyl-group to the sn-2 position of the glycerol backbone. PA is then transferred to the inner mitochondrial membrane to continue cardiolipin synthesis. Fourth, magnesium-dependent phosphatidate cytidylyltransferase catalyzes the conversion of PA into CDP-diacylglycerol. Fifth, CDP-diacylglycerol--glycerol-3-phosphate 3-phosphatidyltransferase synthesizes phosphatidylglycerophosphate (PGP). Sixth, phosphatidylglycerophosphatase and protein-tyrosine phosphatase dephosphorylates PGP to form phosphatidylglycerol (PG). Last, cardiolipin synthase catalyzes the synthesis of cardiolipin by transferring a phosphatidyl group from a second CDP-diacylglycerol to PG. It requires a divalent metal cation cofactor.

## Reactions among these elements
1. Dihydroxyacetone phosphate + NADH => Glycerol 3-phosphate + NAD; enzyme: Glycerol-3-phosphate dehydrogenase [NAD(+)], cytoplasmic (GPD1)
2. CDP-DG(15:0/15:0) + Glycerol 3-phosphate => PGP(15:0/15:0) + Cytidine monophosphate; enzyme: CDP-diacylglycerol--glycerol-3-phosphate 3-phosphatidyltransferase, mitochondrial

## Proteins
Glycerol-3-phosphate dehydrogenase [NAD(+)], cytoplasmic (GPD1, P21695); 1-Acyl-sn-glycerol-3-phosphate acyltransferase epsilon (AGPAT5, Q9NUQ2); Phosphatidate cytidylyltransferase 2 (CDS2, O95674); CDP-diacylglycerol--glycerol-3-phosphate 3-phosphatidyltransferase, mitochondrial (PGS1, Q32NB8); Phosphatidylglycerophosphatase and protein-tyrosine phosphatase 1 (PTPMT1, Q8WUK0); Cardiolipin synthase (CRLS1, Q9UJA2); Glycerol-3-phosphate acyltransferase

## Genes in the diagram
GPAM

## Metabolites
CDP-DG(15:0/15:0); Coenzyme A; Cytidine monophosphate; Cytidine triphosphate; Dihydroxyacetone phosphate; Glycerol 3-phosphate; Hydrogen Ion; LysoPA(15:0/0:0); NAD; NADH; Oleoyl-CoA; PA(15:0/15:0); PG(16:0/16:0); PGP(15:0/15:0); Phosphate; Pyrophosphate; Tetradecanoyl-CoA ; Water

## References
PMID 16678169, PMID 21173190, PMID 22409430, PMID 18238778, PMID 24549054, PMID 7772607, PMID 14702039, PMID 17974005